A KEGG organism pathway
Organism: Salmonella enterica subsp. enterica serovar Pullorum (Prokaryotes > Bacteria > Enterobacteria > Salmonella)
The steps and any description are KEGG's general ones. This genome's genes are matched to them by orthology.

[Reaction sequence 1]
(1) GTP => 2,5-Diamino-6-(5-phospho-D-ribosylamino)pyrimidin-4(3H)-one. GTP + 4 H2O <=> Formate + 2,5-Diamino-6-(5-phospho-D-ribosylamino)pyrimidin-4(3H)-one + 2 Orthophosphate (R00425, EC 3.5.4.25). Catalysed by GTP cyclohydrolase II: ribA (I137_06870).
(2) 2,5-Diamino-6-(5-phospho-D-ribosylamino)pyrimidin-4(3H)-one => 5-Amino-6-(5'-phosphoribosylamino)uracil. 2,5-Diamino-6-(5-phospho-D-ribosylamino)pyrimidin-4(3H)-one + H2O <=> 5-Amino-6-(5'-phosphoribosylamino)uracil + Ammonia (R03459, EC 3.5.4.26). Catalysed by diaminohydroxyphosphoribosylaminopyrimidine deaminase / 5-amino-6-(5-phosphoribosylamino)uracil reductase: ribD (I137_11620).
(3) 5-Amino-6-(5'-phosphoribosylamino)uracil => 5-Amino-6-(5'-phospho-D-ribitylamino)uracil. 5-Amino-6-(5'-phospho-D-ribitylamino)uracil + NADP+ <=> 5-Amino-6-(5'-phosphoribosylamino)uracil + NADPH + H+ (R03458, EC 1.1.1.193). Catalysed by diaminohydroxyphosphoribosylaminopyrimidine deaminase / 5-amino-6-(5-phosphoribosylamino)uracil reductase: ribD.
(4) 5-Amino-6-(5'-phospho-D-ribitylamino)uracil => 5-Amino-6-(1-D-ribitylamino)uracil. 5-Amino-6-(5'-phospho-D-ribitylamino)uracil + H2O <=> 5-Amino-6-(1-D-ribitylamino)uracil + Orthophosphate (R07280, EC 3.1.3.104). Catalysed by FMN hydrolase / 5-amino-6-(5-phospho-D-ribitylamino)uracil phosphatase: I137_09565; FMN hydrolase / 5-amino-6-(5-phospho-D-ribitylamino)uracil phosphatase: I137_16680.
(5) New starting compound: D-Ribulose 5-phosphate => L-3,4-Dihydroxybutan-2-one 4-phosphate. D-Ribulose 5-phosphate <=> L-3,4-Dihydroxybutan-2-one 4-phosphate + Formate (R07281, EC 4.1.99.12). Catalysed by 3,4-dihydroxy 2-butanone 4-phosphate synthase: ribB (I137_15300).
(6) 5-Amino-6-(1-D-ribitylamino)uracil + L-3,4-Dihydroxybutan-2-one 4-phosphate => 6,7-Dimethyl-8-(D-ribityl)lumazine. 5-Amino-6-(1-D-ribitylamino)uracil + L-3,4-Dihydroxybutan-2-one 4-phosphate <=> 6,7-Dimethyl-8-(D-ribityl)lumazine + 2 H2O + Orthophosphate (R04457, EC 2.5.1.78). Catalysed by 6,7-dimethyl-8-ribityllumazine synthase: ribH (I137_11615).
(7) 6,7-Dimethyl-8-(D-ribityl)lumazine => Riboflavin. 2 6,7-Dimethyl-8-(D-ribityl)lumazine <=> Riboflavin + 5-Amino-6-(1-D-ribitylamino)uracil (R00066, EC 2.5.1.9). Catalysed by riboflavin synthase: I137_05735.
(8) Riboflavin => FMN. ATP + Riboflavin <=> ADP + FMN (R00549, EC 2.7.1.26). Catalysed by riboflavin kinase / FMN adenylyltransferase: I137_00215.
(9) FMN => FAD. ATP + FMN <=> Diphosphate + FAD (R00161, EC 2.7.7.2). Catalysed by riboflavin kinase / FMN adenylyltransferase: I137_00215.

[Further reactions]
- FMN => Riboflavin. FMN + H2O <=> Riboflavin + Orthophosphate (R00548, EC 3.1.3.102, 3.1.3.2). Catalysed by acid phosphatase (class B): aphA (I137_20295); acid phosphatase (class A): I137_20630; FMN hydrolase / 5-amino-6-(5-phospho-D-ribitylamino)uracil phosphatase: I137_09565; FMN hydrolase / 5-amino-6-(5-phospho-D-ribitylamino)uracil phosphatase: I137_16680.
- Riboflavin => Reduced riboflavin. Reduced riboflavin + NADP+ <=> Riboflavin + NADPH + H+ (R05707, EC 1.5.1.41). Catalysed by NAD(P)H-flavin reductase: fre (I137_16530).
- FMN => Reduced FMN. Reduced FMN + NAD+ <=> FMN + NADH + H+ (R05705, EC 1.5.1.36, 1.5.1.41). Catalysed by flavin reductase (NADH): hpaC (I137_08905); NAD(P)H-flavin reductase: fre.
- Dimethylallyl phosphate + Reduced FMN => Prenylated FMNH2. Dimethylallyl phosphate + Reduced FMN <=> Prenylated FMNH2 + Orthophosphate (R11225, EC 2.5.1.129). Catalysed by flavin prenyltransferase: I137_02440, I137_13905.
- Riboflavin => Reduced riboflavin. Reduced riboflavin + NAD+ <=> Riboflavin + NADH + H+ (R09750, EC 1.5.1.36, 1.5.1.41). Catalysed by flavin reductase (NADH): hpaC; NAD(P)H-flavin reductase: fre.
- FAD => FADH2. FADH2 + NAD+ <=> FAD + NADH + H+ (R09748, EC 1.5.1.36). Catalysed by flavin reductase (NADH): hpaC.
- Dimethylallyl diphosphate => Dimethylallyl phosphate. Dimethylallyl diphosphate + H2O <=> Dimethylallyl phosphate + Orthophosphate (R12896, EC 3.6.1.-). Catalysed by ADP-ribose diphosphatase: nudF (I137_15250); phosphatase NudJ: I137_04765.
- Prenol => Dimethylallyl phosphate. Prenol + ATP <=> Dimethylallyl phosphate + ADP (R12897, EC 2.7.1.-). Catalysed by hydroxyethylthiazole kinase: I137_03380.

Name of this pathway: Riboflavin metabolism - Salmonella enterica subsp. enterica serovar Pullorum
KEGG pathway seep00740
Class: Metabolism > Metabolism of cofactors and vitamins

[Modules complete in this genome]
- Riboflavin biosynthesis, plants and bacteria, GTP => riboflavin/FMN/FAD (M00125)
